1796616.0 (lanl/friendlyNets): Propanoate metabolism
Organism: Blautia pseudococcoides
6 reactions and 17 genes.
The model file names no subsystems; reactions are grouped by the subsystem or pathway that their identifiers have in BiGG, VMH, KEGG or MetaCyc, so a group may be only a fragment of its pathway.

1. (S)-methylmalonyl-CoA carboxy-lyase (propanoyl-CoA-forming), EC 4.1.1.41, 4.1.1.94, 7.2.4.3
   H+ + D-methylmalonyl-CoA -> CO2 + Propionyl-CoA  (cytosol)
   Genes: QQQ92901.1 or QQQ92897.1 or QQQ92900.1

2. propanoyl-CoA:formate C-propanoyltransferase, EC 2.3.1.-, 2.3.1.54
   CoA + 2-Oxobutyrate <-> Formate + Propionyl-CoA  (cytosol)
   Genes: QQQ92982.1 or QQQ93476.1 or QQQ93470.1

3. glycerone-phosphate phosphate-lyase (methylglyoxal-forming), EC 4.2.3.3
   Glycerone-phosphate -> 2-Oxopropanal + Phosphate  (cytosol)
   Genes: QQQ92935.1 or QQQ93084.1 or QQQ93767.1

4. aldose reductase (methylglyoxal), EC 1.1.1.-
   NADPH + H+ + 2-Oxopropanal <-> Acetol + NADP  (cytosol)
   Genes: QQQ93772.1 or QQQ92433.1 or QQQ94004.1

5. Propane-1,3-diol:NAD+ 1-oxidoreductase, EC 1.1.1.1, 1.1.1.202
   Propanal + NADH + H+ <-> Optal + NAD  (cytosol)
   Genes: QQQ91657.1

6. 2-oxobutanoate:ferredoxin 2-oxidoreductase (CoA-propanoylating), EC 1.2.7.1, 1.2.7.2
   CoA + 2-Oxobutyrate + 2 Oxidizedferredoxin -> CO2 + H+ + Propionyl-CoA + 2 Reducedferredoxin  (cytosol)
   Genes: QQQ94571.1 or QQQ94570.1 or QQQ93852.1 or QQQ94571.1 or QQQ93851.1 or QQQ94570.1